Organism: Rattus norvegicus
Category: Metabolite Pathway / Metabolic
Propagated by homology from SMP0019696

Description
A triglyceride (TG, triacylglycerol, TAG, or triacylglyceride) is an ester derived from glycerol and three fatty acids. Triglycerides are the main constituents of body fat in humans and other animals, as well as vegetable fat. They are also present in the blood to enable the bidirectional transference of adipose fat and blood glucose from the liver, and are a major component of human skin oils. (Wikipedia) De novo biosynthesis of triglycerides is also known as the phosphatidic acid pathway, and it is mainly associated with the liver and adipose tissue. All membrane-localized enzymes are coloured dark green in the image. First, dihydroxyacetone phosphate (or glycerone phosphate) from glycolysis is used by the cytosolic enzyme glycerol-3-phosphate dehydrogenase [NAD(+)] to synthesize sn-glycerol 3-phosphate. Second, the mitochondrial outer membrane enzyme glycerol-3-phosphate acyltransferase esterifies an acyl-group to the sn-1 position of sn-glycerol 3-phosphate to form 1-acyl-sn-glycerol 3-phosphate (lysophosphatidic acid or LPA). The next three steps are localized to the endoplasmic reticulum membrane. The enzyme 1-acyl-sn-glycerol-3-phosphate acyltransferase converts LPA into phosphatidic acid (1,2-diacyl-sn-glycerol 3-phosphate) by esterifying an acyl-group to the sn-2 position of the glycerol backbone. Next, magnesium-dependent phosphatidate phosphatase catalyzes the conversion of phosphatidic acid into diacylglycerol. Last, the enzyme diacylglycerol O-acyltransferase synthesizes triacylglycerol from diacylglycerol and a fatty acyl-CoA.

Reactions among these elements
1. Dihydroxyacetone phosphate + NADH => Glycerol 3-phosphate + NAD; catalyst: Glycerol-3-phosphate dehydrogenase [NAD(+)], cytoplasmic
2. Docosanoyl-CoA + Glycerol 3-phosphate => Coenzyme A + LysoPA(22:0/0:0); catalyst: Glycerol-3-phosphate acyltransferase (Gpat2)
3. LysoPA(22:0/0:0) + cis-Vaccenoyl-CoA => Coenzyme A + PA(22:0/18:1(11Z)); catalyst: 1-Acyl-sn-glycerol-3-phosphate acyltransferase
4. PA(22:0/18:1(11Z)) + Water => DG(22:0/18:1(11Z)/0:0) + Phosphate; catalyst: Phosphatidate phosphatase
5. DG(22:0/18:1(11Z)/0:0) + Clupanodonoyl-CoA => TG(22:0/18:1(11Z)/22:5(7Z,10Z,13Z,16Z,19Z)) + Coenzyme A; catalyst: Diacylglycerol O-acyltransferase

Proteins
Glycerol-3-phosphate dehydrogenase [NAD(+)], cytoplasmic (Gpd1, Q5I0F4)

Metabolites
cis-Vaccenoyl-CoA; Clupanodonoyl-CoA; Coenzyme A; DG(22:0/18:1(11Z)/0:0); Dihydroxyacetone phosphate; Docosanoyl-CoA; Glycerol 3-phosphate; Hydrogen Ion; LysoPA(22:0/0:0); NAD; NADH; PA(22:0/18:1(11Z)); Phosphate; TG(22:0/18:1(11Z)/22:5(7Z,10Z,13Z,16Z,19Z)); Water

References
PMID 15057822, PMID 22673903

Pathway: De Novo Triacylglycerol Biosynthesis TG(22:0/18:1(11Z)/22:5(7Z,10Z,13Z,16Z,19Z)) (SMP0169548, PW171217)